Pathway: Biosynthesis of cofactors - Candidatus Pantoea soli (part 2 of 2)
KEGG pathway pdis01240
Organism: Candidatus Pantoea soli (Prokaryotes > Bacteria > Enterobacteria > Pantoea)
The steps and any description are KEGG's general ones. This genome's genes are matched to them by orthology.

[Pyrimidine ribonucleotide biosynthesis, UMP => UDP/UTP,CDP/CTP (module M00052, complete in this genome)]
3. UTP => CTP. ATP + UTP + Ammonia <=> ADP + Orthophosphate + CTP (R00571, EC 6.3.4.2). Catalysed by CTP synthase: pyrG (D8B20_13620). Alternatively: ATP + UTP + L-Glutamine + H2O <=> ADP + Orthophosphate + CTP + L-Glutamate (R00573, EC 6.3.4.2). Catalysed by CTP synthase: pyrG.
4. CTP <=> CDP. ATP + CDP <=> ADP + CTP (R00570, EC 2.7.4.6). Catalysed by nucleoside-diphosphate kinase: D8B20_12730.

[NAD biosynthesis, aspartate => quinolinate => NAD (module M00115, complete in this genome)]
1. L-Aspartate => Iminoaspartate. L-Aspartate + Oxygen <=> Iminoaspartate + Hydrogen peroxide (R00481, EC 1.4.3.16). Catalysed by L-aspartate oxidase: D8B20_12920.
2. Iminoaspartate => Quinolinate. Quinolinate + 2 H2O + Orthophosphate <=> Iminoaspartate + Glycerone phosphate (R04292, EC 2.5.1.72). Catalysed by quinolinate synthase: nadA (D8B20_05445).
3. Quinolinate => Nicotinate D-ribonucleotide. Nicotinate D-ribonucleotide + Diphosphate + CO2 <=> Quinolinate + 5-Phospho-alpha-D-ribose 1-diphosphate (R03348, EC 2.4.2.19). Catalysed by nicotinate-nucleotide pyrophosphorylase (carboxylating): D8B20_03385.
4. Nicotinate D-ribonucleotide => Deamino-NAD+. ATP + Nicotinate D-ribonucleotide <=> Diphosphate + Deamino-NAD+ (R03005, EC 2.7.7.18). Catalysed by nicotinate-nucleotide adenylyltransferase: D8B20_05080.
5. Deamino-NAD+ => NAD+. ATP + Deamino-NAD+ + Ammonia <=> AMP + Diphosphate + NAD+ (R00189, EC 6.3.1.5). Catalysed by NAD+ synthase: D8B20_07520.

[Pantothenate biosynthesis, valine/L-aspartate => pantothenate (module M00119, complete in this genome)]
1. L-Valine <=> 3-Methyl-2-oxobutanoic acid. L-Valine + 2-Oxoglutarate <=> 3-Methyl-2-oxobutanoic acid + L-Glutamate (R01214, EC 2.6.1.42). Catalysed by branched-chain amino acid aminotransferase: D8B20_16610.
2. 3-Methyl-2-oxobutanoic acid => 2-Dehydropantoate. 5,10-Methylenetetrahydrofolate + 3-Methyl-2-oxobutanoic acid + H2O <=> Tetrahydrofolate + 2-Dehydropantoate (R01226, EC 2.1.2.11). Catalysed by 3-methyl-2-oxobutanoate hydroxymethyltransferase: panB (D8B20_03510).
3. 2-Dehydropantoate => (R)-Pantoate. (R)-Pantoate + NADP+ <=> 2-Dehydropantoate + NADPH + H+ (R02472, EC 1.1.1.169). Catalysed by 2-dehydropantoate 2-reductase: D8B20_04495, D8B20_10895, D8B20_17835.
4. New starting compound: L-Aspartate => beta-Alanine. L-Aspartate <=> beta-Alanine + CO2 (R00489, EC 4.1.1.11). Catalysed by aspartate 1-decarboxylase: panD (D8B20_03500).
5. (R)-Pantoate + beta-Alanine => Pantothenate. ATP + (R)-Pantoate + beta-Alanine <=> AMP + Diphosphate + Pantothenate (R02473, EC 6.3.2.1). Catalysed by pantoate--beta-alanine ligase: D8B20_03505.

[Coenzyme A biosynthesis, pantothenate => CoA (module M00120, complete in this genome)]
1. Pantothenate => D-4'-Phosphopantothenate. ATP + Pantothenate <=> ADP + D-4'-Phosphopantothenate (R03018, EC 2.7.1.33). Catalysed by type I pantothenate kinase: D8B20_00925.
2. D-4'-Phosphopantothenate => (R)-4'-Phosphopantothenoyl-L-cysteine. CTP + D-4'-Phosphopantothenate + L-Cysteine <=> CMP + Diphosphate + (R)-4'-Phosphopantothenoyl-L-cysteine (R04231, EC 6.3.2.5). Catalysed by phosphopantothenoylcysteine decarboxylase / phosphopantothenate---cysteine ligase: coaBC (D8B20_17030).
3. (R)-4'-Phosphopantothenoyl-L-cysteine => Pantetheine 4'-phosphate. (R)-4'-Phosphopantothenoyl-L-cysteine <=> Pantetheine 4'-phosphate + CO2 (R03269, EC 4.1.1.36). Catalysed by phosphopantothenoylcysteine decarboxylase / phosphopantothenate---cysteine ligase: coaBC.
4. Pantetheine 4'-phosphate => Dephospho-CoA. ATP + Pantetheine 4'-phosphate <=> Diphosphate + Dephospho-CoA (R03035, EC 2.7.7.3). Catalysed by pantetheine-phosphate adenylyltransferase: D8B20_17005.
5. Dephospho-CoA => CoA. ATP + Dephospho-CoA <=> ADP + CoA (R00130, EC 2.7.1.24). Catalysed by dephospho-CoA kinase: D8B20_03360.

[Biotin biosynthesis, pimeloyl-ACP/CoA => biotin (module M00123, complete in this genome)]
1. Pimeloyl-[acyl-carrier protein] => 8-Amino-7-oxononanoate. Pimeloyl-[acyl-carrier protein] + L-Alanine <=> 8-Amino-7-oxononanoate + Acyl-carrier protein + CO2 (R10124, EC 2.3.1.47). Catalysed by 8-amino-7-oxononanoate synthase: bioF (D8B20_05555).
2. New starting compound: Pimeloyl-CoA => 8-Amino-7-oxononanoate. Pimeloyl-CoA + L-Alanine <=> 8-Amino-7-oxononanoate + CoA + CO2 (R03210, EC 2.3.1.47). Catalysed by 8-amino-7-oxononanoate synthase: bioF.
3. 8-Amino-7-oxononanoate => 7,8-Diaminononanoate. S-Adenosyl-L-methionine + 8-Amino-7-oxononanoate <=> S-Adenosyl-4-methylthio-2-oxobutanoate + 7,8-Diaminononanoate (R03231, EC 2.6.1.62). Catalysed by adenosylmethionine---8-amino-7-oxononanoate aminotransferase: D8B20_05545.
4. 7,8-Diaminononanoate => Dethiobiotin. ATP + 7,8-Diaminononanoate + CO2 <=> ADP + Orthophosphate + Dethiobiotin (R03182, EC 6.3.3.3). Catalysed by dethiobiotin synthetase: bioD (D8B20_05565), bioD (D8B20_08665).
5. Dethiobiotin => Biotin. Dethiobiotin + Sulfur donor + 2 S-Adenosyl-L-methionine + 2 e- + 2 H+ <=> Biotin + 2 L-Methionine + 2 5'-Deoxyadenosine (R01078, EC 2.8.1.6). Catalysed by biotin synthase: D8B20_05550.

[Molybdenum cofactor biosynthesis, GTP => molybdenum cofactor (module M00880, complete in this genome)]
1. GTP => (8S)-3',8-Cyclo-7,8-dihydroguanosine 5'-triphosphate. GTP + S-Adenosyl-L-methionine + Reduced acceptor <=> (8S)-3',8-Cyclo-7,8-dihydroguanosine 5'-triphosphate + 5'-Deoxyadenosine + L-Methionine + Acceptor (R09394, EC 4.1.99.22). Catalysed by GTP 3',8-cyclase: moaA (D8B20_05590).
2. (8S)-3',8-Cyclo-7,8-dihydroguanosine 5'-triphosphate => Precursor Z. (8S)-3',8-Cyclo-7,8-dihydroguanosine 5'-triphosphate + H2O <=> Precursor Z + Diphosphate (R11372, EC 4.6.1.17). Catalysed by cyclic pyranopterin monophosphate synthase: moaC (D8B20_05600).
3. Precursor Z => Molybdopterin. Precursor Z + 2 Thiocarboxy-[sulfur-carrier protein] <=> Molybdopterin + 2 Sulfur-carrier protein (R09395, EC 2.8.1.12). Catalysed by molybdopterin synthase catalytic subunit: moaE (D8B20_05610).
4. Molybdopterin => Adenylated molybdopterin. ATP + Molybdopterin <=> Diphosphate + Adenylated molybdopterin (R09726, EC 2.7.7.75). Catalysed by molybdopterin adenylyltransferase: moaB (D8B20_05595); molybdopterin adenylyltransferase: D8B20_03050.
5. Adenylated molybdopterin => Molybdoenzyme molybdenum cofactor. Adenylated molybdopterin + Molybdate <=> Molybdoenzyme molybdenum cofactor + AMP + H2O (R09735, EC 2.10.1.1). Catalysed by molybdopterin molybdotransferase: D8B20_05945.

[Adenine ribonucleotide biosynthesis, IMP => ADP,ATP (module M00049, complete in this genome)]
1. IMP => N6-(1,2-Dicarboxyethyl)-AMP. GTP + IMP + L-Aspartate <=> GDP + Orthophosphate + N6-(1,2-Dicarboxyethyl)-AMP (R01135, EC 6.3.4.4). Catalysed by adenylosuccinate synthase: D8B20_15330.
2. N6-(1,2-Dicarboxyethyl)-AMP => AMP. N6-(1,2-Dicarboxyethyl)-AMP <=> Fumarate + AMP (R01083, EC 4.3.2.2). Catalysed by adenylosuccinate lyase: D8B20_07105.
3. AMP => ADP. ATP + AMP <=> 2 ADP (R00127, EC 2.7.4.3). Catalysed by adenylate kinase: D8B20_04785.
4. ADP => ATP. ATP + NDP <=> ADP + Nucleoside triphosphate (R00331, EC 2.7.4.6). Catalysed by nucleoside-diphosphate kinase: D8B20_12730.

[Lipoic acid biosynthesis, plants and bacteria, octanoyl-ACP => dihydrolipoyl-E2/H (module M00881, complete in this genome)]
1. Octanoyl-[acp] => [Lipoyl-carrier protein E2]-N6-octanoyl-L-lysine. Octanoyl-[acp] + Lipoyl-carrier protein E2 <=> [Lipoyl-carrier protein E2]-N6-octanoyl-L-lysine + Acyl-carrier protein (R12427, EC 2.3.1.181). Catalysed by lipoyl(octanoyl) transferase: lipB (D8B20_05040).
2. [Lipoyl-carrier protein E2]-N6-octanoyl-L-lysine => Enzyme N6-(dihydrolipoyl)lysine. [Lipoyl-carrier protein E2]-N6-octanoyl-L-lysine + [Fe-S] cluster scaffold protein carrying a [4Fe-4S]2+ cluster + 2 S-Adenosyl-L-methionine + 2 Reduced [2Fe-2S] ferredoxin + 8 H+ <=> Enzyme N6-(dihydrolipoyl)lysine + [Fe-S] cluster scaffold protein + 2 Hydrogen sulfide + 4 Fe2+ + 2 L-Methionine + 2 5'-Deoxyadenosine + 2 Oxidized [2Fe-2S] ferredoxin (R12423, EC 2.8.1.8). Catalysed by lipoyl synthase: lipA (D8B20_05035).
3. From the substrate of step 1: Octanoyl-[acp] => [Glycine cleavage system H]-N6-octanoyl-L-lysine. Octanoyl-[acp] + Glycine cleavage system H <=> [Glycine cleavage system H]-N6-octanoyl-L-lysine + Acyl-carrier protein (R12428, EC 2.3.1.181). Catalysed by lipoyl(octanoyl) transferase: lipB.
4. [Glycine cleavage system H]-N6-octanoyl-L-lysine => Dihydrolipoylprotein. [Glycine cleavage system H]-N6-octanoyl-L-lysine + [Fe-S] cluster scaffold protein carrying a [4Fe-4S]2+ cluster + 2 S-Adenosyl-L-methionine + 2 Reduced [2Fe-2S] ferredoxin + 8 H+ <=> Dihydrolipoylprotein + [Fe-S] cluster scaffold protein + 2 Hydrogen sulfide + 4 Fe2+ + 2 L-Methionine + 2 5'-Deoxyadenosine + 2 Oxidized [2Fe-2S] ferredoxin (R12424, EC 2.8.1.8). Catalysed by lipoyl synthase: lipA.

[Glutathione biosynthesis, glutamate => glutathione (module M00118, complete in this genome)]
1. L-Glutamate => gamma-L-Glutamyl-L-cysteine. ATP + L-Glutamate + L-Cysteine <=> ADP + Orthophosphate + gamma-L-Glutamyl-L-cysteine (R00894, EC 6.3.2.2). Catalysed by glutamate---cysteine ligase: D8B20_13310.
2. gamma-L-Glutamyl-L-cysteine => Glutathione. ATP + gamma-L-Glutamyl-L-cysteine + Glycine <=> ADP + Orthophosphate + Glutathione (R00497, EC 6.3.2.3). Catalysed by glutathione synthase: D8B20_14200.

[Thiamine biosynthesis, prokaryotes, AIR (+ DXP/glycine) => TMP/TPP (module M00895, partly present)]
1. Sulfur-carrier protein => Adenylyl-[sulfur-carrier protein]. Reaction R07459. No gene is listed for this step.
2. Adenylyl-[sulfur-carrier protein] => Thiocarboxy-[sulfur-carrier protein]. [Enzyme]-S-sulfanylcysteine + Adenylyl-[sulfur-carrier protein] + Reduced acceptor <=> AMP + Thiocarboxy-[sulfur-carrier protein] + [Enzyme]-cysteine + Acceptor (R07461, EC 2.8.1.4). Catalysed by tRNA uracil 4-sulfurtransferase: thiI (D8B20_04485).
3. New starting compound: Glycine => Iminoglycine. Glycine + Oxygen <=> Iminoglycine + Hydrogen peroxide (R07463, EC 1.4.3.19). Catalysed by glycine oxidase: D8B20_19155.
4. 1-Deoxy-D-xylulose 5-phosphate + Iminoglycine + Thiocarboxy-[sulfur-carrier protein] => 2-[(2R,5Z)-2-Carboxy-4-methylthiazol-5(2H)-ylidene]ethyl phosphate. 1-Deoxy-D-xylulose 5-phosphate + Iminoglycine + Thiocarboxy-[sulfur-carrier protein] <=> 2-[(2R,5Z)-2-Carboxy-4-methylthiazol-5(2H)-ylidene]ethyl phosphate + Sulfur-carrier protein + 2 H2O (R10247, EC 2.8.1.10). Catalysed by thiazole synthase: D8B20_19145.
5. 2-[(2R,5Z)-2-Carboxy-4-methylthiazol-5(2H)-ylidene]ethyl phosphate => 2-(2-Carboxy-4-methylthiazol-5-yl)ethyl phosphate. Reaction R09977. No gene is listed for this step.
6. New starting compound: Aminoimidazole ribotide => 4-Amino-2-methyl-5-(phosphooxymethyl)pyrimidine. Aminoimidazole ribotide + S-Adenosyl-L-methionine <=> 4-Amino-2-methyl-5-(phosphooxymethyl)pyrimidine + 5'-Deoxyadenosine + L-Methionine + Formate + CO (R03472, EC 4.1.99.17). Catalysed by phosphomethylpyrimidine synthase: thiC (D8B20_01010).
7. 4-Amino-2-methyl-5-(phosphooxymethyl)pyrimidine => 4-Amino-5-hydroxymethyl-2-methylpyrimidine diphosphate. ATP + 4-Amino-2-methyl-5-(phosphooxymethyl)pyrimidine <=> ADP + 4-Amino-5-hydroxymethyl-2-methylpyrimidine diphosphate (R04509, EC 2.7.4.7). Catalysed by hydroxymethylpyrimidine/phosphomethylpyrimidine kinase: thiD (D8B20_11235).
8. 4-Amino-5-hydroxymethyl-2-methylpyrimidine diphosphate + 2-(2-Carboxy-4-methylthiazol-5-yl)ethyl phosphate => Thiamin monophosphate. 4-Amino-5-hydroxymethyl-2-methylpyrimidine diphosphate + 2-(2-Carboxy-4-methylthiazol-5-yl)ethyl phosphate <=> Thiamin monophosphate + Diphosphate + CO2 (R10712, EC 2.5.1.3). Catalysed by thiamine-phosphate pyrophosphorylase: D8B20_01005.
9. Thiamin monophosphate => Thiamin diphosphate. ATP + Thiamin monophosphate <=> ADP + Thiamin diphosphate (R00617, EC 2.7.4.16). Catalysed by thiamine-monophosphate kinase: D8B20_04455.

[C1-unit interconversion, prokaryotes (module M00140, partly present)]
1. Tetrahydrofolate => 5,10-Methylenetetrahydrofolate. 5,10-Methylenetetrahydrofolate + Glycine + H2O <=> Tetrahydrofolate + L-Serine (R00945, EC 2.1.2.1). Catalysed by glycine hydroxymethyltransferase: D8B20_12805.
2. 5,10-Methylenetetrahydrofolate <=> 5,10-Methenyltetrahydrofolate. 5,10-Methylenetetrahydrofolate + NADP+ <=> 5,10-Methenyltetrahydrofolate + NADPH (R01220, EC 1.5.1.5). Catalysed by methylenetetrahydrofolate dehydrogenase (NADP+) / methenyltetrahydrofolate cyclohydrolase: folD (D8B20_04915).
3. 5,10-Methenyltetrahydrofolate <=> 10-Formyltetrahydrofolate. 5,10-Methenyltetrahydrofolate + H2O <=> 10-Formyltetrahydrofolate + H+ (R01655, EC 3.5.4.9). Catalysed by methylenetetrahydrofolate dehydrogenase (NADP+) / methenyltetrahydrofolate cyclohydrolase: folD.
4. 10-Formyltetrahydrofolate => Tetrahydrofolate. Reaction R00943. No gene is listed for this step.

[Further reactions]
* 1,4-Dihydroxy-2-naphthoyl-CoA => 1,4-Dihydroxy-2-naphthoate. 1,4-Dihydroxy-2-naphthoyl-CoA + H2O <=> 1,4-Dihydroxy-2-naphthoate + CoA (R07262, EC 3.1.2.28). Catalysed by 1,4-dihydroxy-2-naphthoyl-CoA hydrolase: D8B20_02065.
* Demethylmenaquinol => Menaquinol. Demethylmenaquinol + S-Adenosyl-L-methionine <=> Menaquinol + S-Adenosyl-L-homocysteine (R09736, EC 2.1.1.163). Catalysed by demethylmenaquinone methyltransferase / 2-methoxy-6-polyprenyl-1,4-benzoquinol methylase: ubiE.
* Cob(II)yrinate a,c diamide => Adenosyl cobyrinate a,c diamide. 2 ATP + 2 Cob(II)yrinate a,c diamide + [Reduced NADPH---hemoprotein reductase] <=> 2 Triphosphate + 2 Adenosyl cobyrinate a,c diamide + [Oxidized NADPH---hemoprotein reductase] (R12184, EC 2.5.1.17). Catalysed by cob(I)alamin adenosyltransferase: cobO (D8B20_09165).
* Coproporphyrin III => Fe-coproporphyrin III. Fe-coproporphyrin III + 2 H+ <=> Coproporphyrin III + Fe2+ (R11329, EC 4.99.1.9). Catalysed by protoporphyrin/coproporphyrin ferrochelatase: D8B20_04790.
* D-Fructose 6-phosphate => D-Mannose 6-phosphate. D-Mannose 6-phosphate <=> D-Fructose 6-phosphate (R00772, EC 5.3.1.8). Catalysed by mannose-6-phosphate isomerase: D8B20_08040, D8B20_10670.
* D-Glucose 1-phosphate => UDP-glucose. UTP + D-Glucose 1-phosphate <=> Diphosphate + UDP-glucose (R00289, EC 2.7.7.9). Catalysed by UTP--glucose-1-phosphate uridylyltransferase: galU (D8B20_09330), galF (D8B20_11055).
* UDP-glucose => UDP-glucuronate. UDP-glucose + H2O + 2 NAD+ <=> UDP-glucuronate + 2 NADH + 2 H+ (R00286, EC 1.1.1.22). Catalysed by UDPglucose 6-dehydrogenase: D8B20_09325.
* L-Gulonate => L-Gulono-1,4-lactone. L-Gulono-1,4-lactone + H2O <=> L-Gulonate (R02933, EC 3.1.1.17). Catalysed by gluconolactonase: D8B20_17710.
* Thiamin monophosphate => Thiamine. Thiamin monophosphate + H2O <=> Thiamine + Orthophosphate (R02135, EC 3.1.3.1). Catalysed by alkaline phosphatase: D8B20_10110.
* (2R)-O-Phospho-3-sulfolactate => (2R)-3-Sulfolactate. (2R)-O-Phospho-3-sulfolactate + H2O <=> (2R)-3-Sulfolactate + Orthophosphate (R05789, EC 3.1.3.71). Catalysed by 2-phosphosulfolactate phosphatase: D8B20_08555.
* 8-Amino-7-(carboxyamino)nonanoate => Dethiobiotin. 8-Amino-7-(carboxyamino)nonanoate + ATP <=> Dethiobiotin + ADP + Orthophosphate (R12934, EC 6.3.3.3). Catalysed by dethiobiotin synthetase: bioD.
* Chorismate => 4-Amino-4-deoxychorismate. Chorismate + L-Glutamine <=> 4-Amino-4-deoxychorismate + L-Glutamate (R01716, EC 2.6.1.85). Catalysed by para-aminobenzoate synthetase component II: D8B20_15985; para-aminobenzoate synthetase component I: D8B20_09560.
* 4-Amino-4-deoxychorismate => 4-Aminobenzoate. 4-Amino-4-deoxychorismate <=> 4-Aminobenzoate + Pyruvate (R05553, EC 4.1.3.38). Catalysed by 4-amino-4-deoxychorismate lyase: D8B20_06950.
* Phylloquinone => Phylloquinol. Phylloquinone + NADH + H+ <=> Phylloquinol + NAD+ (R03816, EC 1.6.5.2). Catalysed by NAD(P)H dehydrogenase (quinone): D8B20_19620; NAD(P)H dehydrogenase (quinone): D8B20_06555; NAD(P)H dehydrogenase (quinone): D8B20_14325.
* Heme => Heme O. Heme + H2O + trans,trans-Farnesyl diphosphate <=> Heme O + Diphosphate (R07411, EC 2.5.1.141). Catalysed by heme o synthase: D8B20_04525.
* GTP => 7,8-Dihydroneopterin 3'-triphosphate. GTP + H2O <=> 7,8-Dihydroneopterin 3'-triphosphate + Formate (R00424, EC 3.5.4.16). Catalysed by GTP cyclohydrolase IA: folE; GTP cyclohydrolase IB: D8B20_20785.
* 7,8-Dihydroneopterin 3'-triphosphate => 6-Pyruvoyltetrahydropterin. 7,8-Dihydroneopterin 3'-triphosphate <=> 6-Pyruvoyltetrahydropterin + Triphosphate (R04286, EC 4.2.3.12). Catalysed by 6-pyruvoyltetrahydropterin/6-carboxytetrahydropterin synthase: queD (D8B20_13600).
* 4-Methyl-5-(2-phosphooxyethyl)thiazole + 4-Amino-5-hydroxymethyl-2-methylpyrimidine diphosphate => Thiamin monophosphate. 4-Amino-5-hydroxymethyl-2-methylpyrimidine diphosphate + 4-Methyl-5-(2-phosphooxyethyl)thiazole <=> Diphosphate + Thiamin monophosphate (R03223, EC 2.5.1.3). Catalysed by thiamine-phosphate pyrophosphorylase: D8B20_01005.
* Menaquinone => Menaquinol. Menaquinone + H+ + NADH <=> Menaquinol + NAD+ (R02964, EC 1.6.5.2). Catalysed by NAD(P)H dehydrogenase (quinone): D8B20_19620; NAD(P)H dehydrogenase (quinone): D8B20_06555; NAD(P)H dehydrogenase (quinone): D8B20_14325.
* NAD+ => NADP+. ATP + NAD+ <=> ADP + NADP+ (R00104, EC 2.7.1.23). Catalysed by NAD+ kinase: D8B20_12955.
* Dihydrofolate <=> Folate. Dihydrofolate + NAD+ <=> Folate + NADH + H+ (R02235, EC 1.5.1.3). Catalysed by dihydrofolate reductase: D8B20_03125.
* Folate => Tetrahydrofolate. Tetrahydrofolate + 2 NAD+ <=> Folate + 2 NADH + 2 H+ (R00937, EC 1.5.1.3). Catalysed by dihydrofolate reductase: D8B20_03125.
* Tetrahydrofolate <=> THF-L-glutamate. ATP + Tetrahydrofolate + L-Glutamate <=> ADP + Orthophosphate + THF-L-glutamate (R00942, EC 6.3.2.17). Catalysed by dihydrofolate synthase / folylpolyglutamate synthase: D8B20_11850.
* Folate => Tetrahydrofolate. Tetrahydrofolate + 2 NADP+ <=> Folate + 2 NADPH + 2 H+ (R00940, EC 1.5.1.3). Catalysed by dihydrofolate reductase: D8B20_03125.
* Dihydrofolate <=> Folate. Dihydrofolate + NADP+ <=> Folate + NADPH + H+ (R02236, EC 1.5.1.3). Catalysed by dihydrofolate reductase: D8B20_03125.
* UDP-glucuronate <=> UDP-D-galacturonate (R01385, EC 5.1.3.6). Catalysed by UDP-glucuronate 4-epimerase: D8B20_09320.
* 4-Amino-5-hydroxymethyl-2-methylpyrimidine => 4-Amino-2-methyl-5-(phosphooxymethyl)pyrimidine. ATP + 4-Amino-5-hydroxymethyl-2-methylpyrimidine <=> ADP + 4-Amino-2-methyl-5-(phosphooxymethyl)pyrimidine (R03471, EC 2.7.1.49). Catalysed by hydroxymethylpyrimidine/phosphomethylpyrimidine kinase: thiD.
* 5-(2-Hydroxyethyl)-4-methylthiazole => 4-Methyl-5-(2-phosphooxyethyl)thiazole. ATP + 5-(2-Hydroxyethyl)-4-methylthiazole <=> ADP + 4-Methyl-5-(2-phosphooxyethyl)thiazole (R04448, EC 2.7.1.50). Catalysed by hydroxyethylthiazole kinase: D8B20_11240.
* Enzyme N6-(dihydrolipoyl)lysine <=> Enzyme N6-(lipoyl)lysine. Enzyme N6-(dihydrolipoyl)lysine + NAD+ <=> Enzyme N6-(lipoyl)lysine + NADH + H+ (R07618, EC 1.8.1.4). Catalysed by dihydrolipoyl dehydrogenase: lpdA (D8B20_03430).
* Pyridoxal <=> Pyridoxal phosphate. ATP + Pyridoxal <=> ADP + Pyridoxal phosphate (R00174, EC 2.7.1.35). Catalysed by pyridoxine kinase: pdxY (D8B20_07880).
* L-Methionine => S-Adenosyl-L-methionine. Orthophosphate + Diphosphate + S-Adenosyl-L-methionine <=> ATP + L-Methionine + H2O (R00177, EC 2.5.1.6). Catalysed by S-adenosylmethionine synthetase: metK (D8B20_14175).
* Nicotinamide => Nicotinate. Nicotinamide + H2O <=> Nicotinate + Ammonia (R01268, EC 3.5.1.19). Catalysed by nicotinamidase/pyrazinamidase: D8B20_09405.
* Nicotinate => Nicotinate D-ribonucleotide. Nicotinate D-ribonucleotide + Diphosphate + ADP + Orthophosphate <=> Nicotinate + 5-Phospho-alpha-D-ribose 1-diphosphate + ATP + H2O + H+ (R01724, EC 6.3.4.21). Catalysed by nicotinate phosphoribosyltransferase: pncB (D8B20_06350).
* Cob(I)alamin => Cobamide coenzyme. ATP + Cob(I)alamin <=> Triphosphate + Cobamide coenzyme (R01492, EC 2.5.1.17). Catalysed by cob(I)alamin adenosyltransferase: cobO.
* Pyridoxine <=> Pyridoxine phosphate. ATP + Pyridoxine <=> ADP + Pyridoxine phosphate (R01909, EC 2.7.1.35). Catalysed by pyridoxine kinase: pdxY.
* L-Cysteine => [Enzyme]-S-sulfanylcysteine. [Enzyme]-cysteine + L-Cysteine <=> [Enzyme]-S-sulfanylcysteine + L-Alanine (R07460, EC 2.8.1.7). Catalysed by cysteine desulfurase: D8B20_12760.
* 7,8-Dihydrobiopterin => Tetrahydrobiopterin. Tetrahydrobiopterin + NADP+ <=> 7,8-Dihydrobiopterin + NADPH + H+ (R11765, EC 1.5.1.3). Catalysed by dihydrofolate reductase: D8B20_03125.
* THF-polyglutamate <=> THF-polyglutamate. ATP + THF-polyglutamate(n) + L-Glutamate <=> ADP + Orthophosphate + THF-polyglutamate(n+1) (R04241, EC 6.3.2.17). Catalysed by dihydrofolate synthase / folylpolyglutamate synthase: D8B20_11850.

[Other genes on the map]
* D8B20_02275: SCP2 domain-containing protein [K24843]

[Modules complete in this genome]
* Riboflavin biosynthesis, plants and bacteria, GTP => riboflavin/FMN/FAD (M00125)
* Tetrahydrofolate biosynthesis, GTP => THF (M00126)
* Adenine ribonucleotide biosynthesis, IMP => ADP,ATP (M00049)
* De novo pyrimidine biosynthesis, glutamine (+ PRPP) => UMP (M00051)
* Pyrimidine ribonucleotide biosynthesis, UMP => UDP/UTP,CDP/CTP (M00052)
* NAD biosynthesis, aspartate => quinolinate => NAD (M00115)
* Ubiquinone biosynthesis, prokaryotes, chorismate (+ polyprenyl-PP) => ubiquinol (M00117)
* Glutathione biosynthesis, glutamate => glutathione (M00118)
* Pantothenate biosynthesis, valine/L-aspartate => pantothenate (M00119)
* Coenzyme A biosynthesis, pantothenate => CoA (M00120)
* Heme biosynthesis, plants and bacteria, glutamate => heme (M00121)
* Biotin biosynthesis, pimeloyl-ACP/CoA => biotin (M00123)
* Pyridoxal phosphate biosynthesis, erythrose-4P => pyridoxal-P (M00124)
* Pimeloyl-ACP biosynthesis, BioC-BioH pathway, malonyl-ACP => pimeloyl-ACP (M00572)
* Siroheme biosynthesis, glutamyl-tRNA => siroheme (M00846)
* Lipoic acid biosynthesis, plants and bacteria, octanoyl-ACP => dihydrolipoyl-E2/H (M00881)
* Molybdenum cofactor biosynthesis, GTP => molybdenum cofactor (M00880)
* Ubiquinone biosynthesis, O2-independent, prokaryotes, chorismate (+ polyprenyl-PP) => ubiquinol (M00989)
